One subsystem of SRR9206022.asm1 (Gibbons-Lab/2021_microbiome_course_data), a genome-scale metabolic model of an organism or community that the file does not name: 105 reactions and 17 genes.
The model file names no subsystems; reactions are grouped by the subsystem or pathway that their identifiers have in BiGG, VMH, KEGG or MetaCyc, so a group may be only a fragment of its pathway.

1. 2-acyl-glycerophospho-ethanolamine acyltransferase (n-C14:0)
   2-Acyl-sn-glycero-3-phosphoethanolamine (n-C14:0) + ATP + Tetradecanoate (n-C14:0) → AMP + Phosphatidylethanolamine (ditetradecanoyl, n-C14:0) + Diphosphate  (cytosol)
   Genes: k141_398_193 or k141_460_2
   MetaNetX MNXR94758

2. 2-acyl-glycerophospho-ethanolamine acyltransferase (n-C16:0), EC 2.3.1.40
   2-Acyl-sn-glycero-3-phosphoethanolamine (n-C16:0) + ATP + Hexadecanoate (n-C16:0) → AMP + Phosphatidylethanolamine (dihexadecanoyl, n-C16:0) + Diphosphate  (cytosol)
   Genes: k141_398_193 or k141_460_2
   MetaNetX MNXR94760

3. 2-acyl-glycerophospho-ethanolamine acyltransferase (n-C18:0), EC 2.3.1.40
   2-Acyl-sn-glycero-3-phosphoethanolamine (n-C18:0) + ATP + Octadecanoate (n-C18:0) → AMP + Phosphatidylethanolamine (dioctadecanoyl, n-C18:0) + Diphosphate  (cytosol)
   Genes: k141_398_193 or k141_460_2
   MetaNetX MNXR94762

4. 2-acyl-glycerophospho-ethanolamine acyltransferase (n-C18:1)
   2-Acyl-sn-glycero-3-phosphoethanolamine (n-C18:1) + ATP + Octadecenoate (n-C18:1) → AMP + Phosphatidylethanolamine (dioctadec-11-enoyl, n-C18:1) + Diphosphate  (cytosol)
   Genes: k141_398_193 or k141_460_2
   MetaNetX MNXR94763

5. 2-acyl-glycerophospho-glycerol acyltransferase (n-C18:1)
   2-Acyl-sn-glycero-3-phosphoglycerol (n-C18:1) + ATP + Octadecenoate (n-C18:1) → AMP + Phosphatidylglycerol (dioctadec-11-enoyl, n-C18:1) + Diphosphate  (cytosol)
   Genes: k141_398_193 or k141_460_2
   MetaNetX MNXR94777

6. Acyl-(acyl carrier protein):phosphate acyltransferase (C12:0)
   Dodecanoyl-ACP (n-C12:0ACP) + H+ + Phosphate → Acyl carrier protein + Dodecanoly-phosphate (n-C12:0)  (cytosol)
   Genes: k141_378_26
   MetaNetX MNXR95395

7. Acyl-phosphate:glycerol-3-phosphate acyltransferase (C12:0)
   Dodecanoly-phosphate (n-C12:0) + Glycerol 3-phosphate → 1-dodecanoyl-sn-glycerol 3-phosphate + H+ + Phosphate  (cytosol)
   MetaNetX MNXR95869

8. 1-tetradecanoyl-sn-glycerol 3-phosphate O-acyltransferase (n-C12:0), EC 2.3.1.51
   1-dodecanoyl-sn-glycerol 3-phosphate + Dodecanoyl-ACP (n-C12:0ACP) → Acyl carrier protein + 1,2-didodecanoyl-sn-glycerol 3-phosphate  (cytosol)
   Genes: k141_1042_10
   MetaNetX MNXR95558

9. CDP-diacylglycerol synthetase (n-C12:0), EC 2.7.7.41
   CTP + H+ + 1,2-didodecanoyl-sn-glycerol 3-phosphate → CDP-1,2-didodecanoylglycerol + Diphosphate  (cytosol)
   Genes: k141_335_57 or k141_351_19
   MetaNetX MNXR97154

10. Phosphatidylglycerol synthase (n-C12:0), EC 2.7.8.5
   CDP-1,2-didodecanoylglycerol + Glycerol 3-phosphate → CMP + H+ + Phosphatidylglycerophosphate (didodecanoyl, n-C12:0)  (cytosol)
   MetaNetX MNXR102589

11. Phosphatidylglycerol phosphate phosphatase (n-C14:0), EC 3.1.3.27
   H2O + Phosphatidylglycerophosphate (didodecanoyl, n-C12:0) → Phosphatidylglycerol (didodecanoyl, n-C12:0) + Phosphate  (cytosol)
   Genes: k141_930_139
   MetaNetX MNXR102560

12. Phosphatidylserine syntase (n-C12:0), EC 2.7.8.8
   CDP-1,2-didodecanoylglycerol + L-Serine → CMP + H+ + Phosphatidylserine (didodecanoyl, n-C12:0)  (cytosol)
   Genes: k141_398_129
   MetaNetX MNXR103266

13. Phosphatidylserine decarboxylase (n-C12:0), EC 4.1.1.65
   H+ + Phosphatidylserine (didodecanoyl, n-C12:0) → CO2 + Phosphatidylethanolamine (didodecanoyl, n-C12:0)  (cytosol)
   Genes: k141_398_130
   MetaNetX MNXR103229

14. Acyl-(acyl carrier protein):phosphate acyltransferase (C14:1)
   H+ + Phosphate + Cis-tetradec-7-enoyl-[acyl-carrier protein] (n-C14:1) → Acyl carrier protein + Tetradecanoyl-phosphate (n-C14:1)  (cytosol)
   Genes: k141_378_26
   MetaNetX MNXR95397

15. Acylphosphatase (C14:1)
   H2O + Tetradecanoyl-phosphate (n-C14:1) → 2 H+ + Phosphate + Tetradecenoate (n-C14:1)  (cytosol)
   MetaNetX MNXR95878

16. 2-acyl-glycerophospho-ethanolamine acyltransferase (n-C14:1)
   2-Acyl-sn-glycero-3-phosphoethanolamine (n-C14:1) + ATP + Tetradecenoate (n-C14:1) → AMP + Phosphatidylethanolamine (ditetradec-7-enoyl, n-C14:1) + Diphosphate  (cytosol)
   Genes: k141_398_193 or k141_460_2
   MetaNetX MNXR94759

17. Acyl-(acyl carrier protein):phosphate acyltransferase (C16:1)
   H+ + Cis-hexadec-9-enoyl-[acyl-carrier protein] (n-C16:1) + Phosphate → Acyl carrier protein + Hexadecanoyl-phosphate (n-C16:1)  (cytosol)
   Genes: k141_378_26
   MetaNetX MNXR95399

18. Acyl-phosphate:glycerol-3-phosphate acyltransferase (C16:1)
   Glycerol 3-phosphate + Hexadecanoyl-phosphate (n-C16:1) → 1-hexadec-9-enoyl-sn-glycerol 3-phosphate + H+ + Phosphate  (cytosol)
   MetaNetX MNXR95873

19. 1-hexadec-7-enoyl-sn-glycerol 3-phosphate O-acyltransferase (n-C16:1), EC 2.3.1.51
   1-hexadec-9-enoyl-sn-glycerol 3-phosphate + Cis-hexadec-9-enoyl-[acyl-carrier protein] (n-C16:1) → Acyl carrier protein + 1,2-dihexadec-9-enoyl-sn-glycerol 3-phosphate  (cytosol)
   Genes: k141_1042_10
   MetaNetX MNXR95564

20. CDP-diacylglycerol synthetase (n-C16:1), EC 2.7.7.41
   CTP + H+ + 1,2-dihexadec-9-enoyl-sn-glycerol 3-phosphate → CDP-1,2-dihexadec-9-enoylglycerol + Diphosphate  (cytosol)
   Genes: k141_335_57 or k141_351_19
   MetaNetX MNXR97159

21. Phosphatidylglycerol synthase (n-C16:1), EC 2.7.8.5
   CDP-1,2-dihexadec-9-enoylglycerol + Glycerol 3-phosphate → CMP + H+ + Phosphatidylglycerophosphate (dihexadec-9-enoyl, n-C16:1)  (cytosol)
   MetaNetX MNXR102594

22. Phosphatidylglycerol phosphate phosphatase (n-C16:1), EC 3.1.3.27
   H2O + Phosphatidylglycerophosphate (dihexadec-9-enoyl, n-C16:1) → Phosphatidylglycerol (dihexadec-9-enoyl, n-C16:1) + Phosphate  (cytosol)
   Genes: k141_930_139
   MetaNetX MNXR102565

23. Phosphatidylserine syntase (n-C16:1), EC 2.7.8.8
   CDP-1,2-dihexadec-9-enoylglycerol + L-Serine → CMP + H+ + Phosphatidylserine (dihexadec-9-enoyl, n-C16:1)  (cytosol)
   Genes: k141_398_129
   MetaNetX MNXR103270

24. Phosphatidylserine decarboxylase (n-C16:1), EC 4.1.1.65
   H+ + Phosphatidylserine (dihexadec-9-enoyl, n-C16:1) → CO2 + Phosphatidylethanolamine (dihexadec-9enoyl, n-C16:1)  (cytosol)
   Genes: k141_398_130
   MetaNetX MNXR103233

25. Diacylglycerol kinase (n-C12:0)
   1,2-Diacyl-sn-glycerol (didodecanoyl, n-C12:0) + ATP → ADP + H+ + 1,2-didodecanoyl-sn-glycerol 3-phosphate  (cytosol)
   MetaNetX MNXR97091

26. Diacylglycerol kinase (n-C14:0)
   1,2-Diacyl-sn-glycerol (ditetradecanoyl, n-C14:0) + ATP → ADP + H+ + 1,2-ditetradecanoyl-sn-glycerol 3-phosphate  (cytosol)
   MetaNetX MNXR97092

27. CDP-diacylglycerol synthetase (n-C14:0), EC 2.7.7.41
   CTP + H+ + 1,2-ditetradecanoyl-sn-glycerol 3-phosphate → CDP-1,2-ditetradecanoylglycerol + Diphosphate  (cytosol)
   Genes: k141_335_57 or k141_351_19
   MetaNetX MNXR97155

28. Phosphatidylglycerol synthase (n-C14:0)
   CDP-1,2-ditetradecanoylglycerol + Glycerol 3-phosphate → CMP + H+ + Phosphatidylglycerophosphate (ditetradecanoyl, n-C14:0)  (cytosol)
   MetaNetX MNXR102590

29. Phosphatidylglycerol phosphate phosphatase (n-C14:0)
   H2O + Phosphatidylglycerophosphate (ditetradecanoyl, n-C14:0) → Phosphatidylglycerol (ditetradecanoyl, n-C14:0) + Phosphate  (cytosol)
   Genes: k141_930_139
   MetaNetX MNXR102561

30. Diacylglycerol kinase (n-C16:0), EC 2.7.1.107
   1,2-Diacyl-sn-glycerol (dihexadecanoyl, n-C16:0) + ATP → ADP + H+ + 1,2-dihexadecanoyl-sn-glycerol 3-phosphate  (cytosol)
   MetaNetX MNXR97094

31. CDP-diacylglycerol synthetase (n-C16:0), EC 2.7.7.41
   CTP + H+ + 1,2-dihexadecanoyl-sn-glycerol 3-phosphate → CDP-1,2-dihexadecanoylglycerol + Diphosphate  (cytosol)
   Genes: k141_335_57 or k141_351_19
   MetaNetX MNXR97157

32. CLS
   CDP-1,2-dihexadecanoylglycerol + Phosphatidylglycerol (dihexadecanoyl, n-C16:0) ⇌ Cardiolipin (tetrahexadecanoyl, n-C16:0) + CMP + H+  (cytosol)

33. Cardiolipin synthase (n-C16:0)
   2 Phosphatidylglycerol (dihexadecanoyl, n-C16:0) ⇌ Cardiolipin (tetrahexadecanoyl, n-C16:0) + Glycerol  (cytosol)
   Genes: k141_874_15
   MetaNetX MNXR96784

34. Phosphatidylglycerol synthase (n-C16:0), EC 2.7.8.5
   CDP-1,2-dihexadecanoylglycerol + Glycerol 3-phosphate → CMP + H+ + Phosphatidylglycerophosphate (dihexadecanoyl, n-C16:0)  (cytosol)
   Genes: k141_930_137
   MetaNetX MNXR102592

35. Phosphatidylglycerol phosphate phosphatase (n-C16:0), EC 3.1.3.27
   H2O + Phosphatidylglycerophosphate (dihexadecanoyl, n-C16:0) → Phosphatidylglycerol (dihexadecanoyl, n-C16:0) + Phosphate  (cytosol)
   Genes: k141_930_139
   MetaNetX MNXR102563

36. Diacylglycerol kinase (n-C16:1)
   1,2-Diacyl-sn-glycerol (dihexadec-9-enoyl, n-C16:1) + ATP → ADP + H+ + 1,2-dihexadec-9-enoyl-sn-glycerol 3-phosphate  (cytosol)
   MetaNetX MNXR97097

37. Diacylglycerol kinase (n-C18:0)
   1,2-Diacyl-sn-glycerol (dioctadecanoyl, n-C18:0) + ATP → ADP + H+ + 1,2-dioctadecanoyl-sn-glycerol 3-phosphate  (cytosol)
   MetaNetX MNXR97098

38. CDP-diacylglycerol synthetase (n-C18:0), EC 2.7.7.41
   CTP + H+ + 1,2-dioctadecanoyl-sn-glycerol 3-phosphate → CDP-1,2-dioctadecanoylglycerol + Diphosphate  (cytosol)
   Genes: k141_335_57 or k141_351_19
   MetaNetX MNXR97160

39. Phosphatidylglycerol synthase (n-C18:0), EC 2.7.8.5
   CDP-1,2-dioctadecanoylglycerol + Glycerol 3-phosphate → CMP + H+ + Phosphatidylglycerophosphate (dioctadecanoyl, n-C18:0)  (cytosol)
   MetaNetX MNXR102595

40. Phosphatidylglycerol phosphate phosphatase (n-C18:0), EC 3.1.3.27
   H2O + Phosphatidylglycerophosphate (dioctadecanoyl, n-C18:0) → Phosphatidylglycerol (dioctadecanoyl, n-C18:0) + Phosphate  (cytosol)
   Genes: k141_930_139
   MetaNetX MNXR102566

41. Diacylglycerol kinase (n-C18:1)
   1,2-Diacyl-sn-glycerol (dioctadec-11-enoyl, n-C18:1) + ATP → ADP + H+ + 1,2-dioctadec-11-enoyl-sn-glycerol 3-phosphate  (cytosol)
   MetaNetX MNXR97100

42. CDP-diacylglycerol synthetase (n-C18:1), EC 2.7.7.41
   CTP + H+ + 1,2-dioctadec-11-enoyl-sn-glycerol 3-phosphate → CDP-1,2-dioctadec-11-enoylglycerol + Diphosphate  (cytosol)
   Genes: k141_335_57 or k141_351_19
   MetaNetX MNXR97161

43. Phosphatidylglycerol synthase (n-C18:1), EC 2.7.8.5
   CDP-1,2-dioctadec-11-enoylglycerol + Glycerol 3-phosphate → CMP + H+ + Phosphatidylglycerophosphate (dioctadec-11-enoyl, n-C18:1)  (cytosol)
   MetaNetX MNXR102596

44. Phosphatidylglycerol phosphate phosphatase (n-C18:1), EC 3.1.3.27
   H2O + Phosphatidylglycerophosphate (dioctadec-11-enoyl, n-C18:1) → Phosphatidylglycerol (dioctadec-11-enoyl, n-C18:1) + Phosphate  (cytosol)
   Genes: k141_930_139
   MetaNetX MNXR102567

45. Glycerol 3 phosphate dehydrogenase  NAD, EC 1.1.1.8, 1.1.1.94
   Dihydroxyacetone phosphate + H+ + NADH ⇌ Glycerol 3-phosphate + NAD+  (cytosol)
   Genes: k141_946_74
   Rhea 11092, 11093; KEGG R00842; MetaNetX MNXR99876

46. Glycerol-3-phosphate acyltransferase (C12:0), EC 2.3.1.15
   Dodecanoyl-ACP (n-C12:0ACP) + Glycerol 3-phosphate → 1-dodecanoyl-sn-glycerol 3-phosphate + Acyl carrier protein  (cytosol)
   Genes: k141_378_26
   MetaNetX MNXR99854

47. Glycerol-3-phosphate acyltransferase (C14:1), EC 2.3.1.15
   Glycerol 3-phosphate + Cis-tetradec-7-enoyl-[acyl-carrier protein] (n-C14:1) → 1-tetradec-7-enoyl-sn-glycerol 3-phosphate + Acyl carrier protein  (cytosol)
   Genes: k141_378_26
   MetaNetX MNXR99856

48. 1-tetradec-7-enoyl-sn-glycerol 3-phosphate O-acyltransferase (n-C14:1), EC 2.3.1.51
   1-tetradec-7-enoyl-sn-glycerol 3-phosphate + Cis-tetradec-7-enoyl-[acyl-carrier protein] (n-C14:1) → Acyl carrier protein + 1,2-ditetradec-7-enoyl-sn-glycerol 3-phosphate  (cytosol)
   Genes: k141_1042_10
   MetaNetX MNXR95560

49. CDP-diacylglycerol synthetase (n-C14:1), EC 2.7.7.41
   CTP + H+ + 1,2-ditetradec-7-enoyl-sn-glycerol 3-phosphate → CDP-1,2-ditetradec-7-enoylglycerol + Diphosphate  (cytosol)
   Genes: k141_335_57 or k141_351_19
   MetaNetX MNXR97156

50. Phosphatidylglycerol synthase (n-C14:1)
   CDP-1,2-ditetradec-7-enoylglycerol + Glycerol 3-phosphate → CMP + H+ + Phosphatidylglycerophosphate (ditetradec-7-enoyl, n-C14:1)  (cytosol)
   MetaNetX MNXR102591

51. Phosphatidylglycerol phosphate phosphatase (n-C14:1)
   H2O + Phosphatidylglycerophosphate (ditetradec-7-enoyl, n-C14:1) → Phosphatidylglycerol (ditetradec-7-enoyl, n-C14:1) + Phosphate  (cytosol)
   Genes: k141_930_139
   MetaNetX MNXR102562

52. Phosphatidylserine syntase (n-C14:1)
   CDP-1,2-ditetradec-7-enoylglycerol + L-Serine → CMP + H+ + Phosphatidylserine (ditetradec-7-enoyl, n-C14:1)  (cytosol)
   Genes: k141_398_129
   MetaNetX MNXR103268

53. Phosphatidylserine decarboxylase (n-C14:1)
   H+ + Phosphatidylserine (ditetradec-7-enoyl, n-C14:1) → CO2 + Phosphatidylethanolamine (ditetradec-7-enoyl, n-C14:1)  (cytosol)
   Genes: k141_398_130
   MetaNetX MNXR103231

54. Glycerol-3-phosphate acyltransferase (C16:1), EC 2.3.1.15
   Glycerol 3-phosphate + Cis-hexadec-9-enoyl-[acyl-carrier protein] (n-C16:1) → 1-hexadec-9-enoyl-sn-glycerol 3-phosphate + Acyl carrier protein  (cytosol)
   Genes: k141_378_26
   MetaNetX MNXR99859

55. Lysophospholipase L2 (2-acylglycerophosphotidate, n-C12:0), EC 3.1.1.5
   2-dodecanoyl-sn-glycerol 3-phosphate + H2O → Dodecanoate (n-C12:0) + Glycerol 3-phosphate + 2 H+  (cytosol)
   MetaNetX MNXR101162

56. 2-acyl-glycerophospho-ethanolamine acyltransferase (n-C12:0)
   2-Acyl-sn-glycero-3-phosphoethanolamine (n-C12:0) + ATP + Dodecanoate (n-C12:0) → AMP + Phosphatidylethanolamine (didodecanoyl, n-C12:0) + Diphosphate  (cytosol)
   Genes: k141_398_193 or k141_460_2
   MetaNetX MNXR94757

57. Lysophospholipase L2 (2-acylglycerophosphotidate, n-C14:1), EC 3.1.1.5
   2-tetradec-7-enoyl-sn-glycerol 3-phosphate + H2O → Glycerol 3-phosphate + 2 H+ + Tetradecenoate (n-C14:1)  (cytosol)
   MetaNetX MNXR101164

58. Lysophospholipase L2 (2-acylglycerophosphotidate, n-C16:1)
   2-hexadec-9-enoyl-sn-glycerol 3-phosphate + H2O → Glycerol 3-phosphate + 2 H+ + Hexadecenoate (n-C16:1)  (cytosol)
   MetaNetX MNXR101166

59. 2-acyl-glycerophospho-ethanolamine acyltransferase (n-C16:1)
   2-Acyl-sn-glycero-3-phosphoethanolamine (n-C16:1) + ATP + Hexadecenoate (n-C16:1) → AMP + Phosphatidylethanolamine (dihexadec-9enoyl, n-C16:1) + Diphosphate  (cytosol)
   Genes: k141_398_193 or k141_460_2
   MetaNetX MNXR94761

60. Lysophospholipase L2 (2-acylglycerophosphoethanolamine, n-C12:0)
   2-Acyl-sn-glycero-3-phosphoethanolamine (n-C12:0) + H2O → Dodecanoate (n-C12:0) + Sn-Glycero-3-phosphoethanolamine + H+  (cytosol)
   MetaNetX MNXR101183

61. Glycerophosphodiester phosphodiesterase (Glycerophosphoethanolamine), EC 3.1.4.2, 3.1.4.46
   Sn-Glycero-3-phosphoethanolamine + H2O → Ethanolamine + Glycerol 3-phosphate + H+  (cytosol)
   Genes: k141_1042_47 or k141_549_26 or k141_597_8 or k141_654_8
   Rhea 29319, 29320; KEGG R01470; MetaNetX MNXR100411

62. Lysophospholipase L2 (2-acylglycerophosphoethanolamine, n-C14:1)
   2-Acyl-sn-glycero-3-phosphoethanolamine (n-C14:1) + H2O → Sn-Glycero-3-phosphoethanolamine + H+ + Tetradecenoate (n-C14:1)  (cytosol)
   MetaNetX MNXR101185

63. Lysophospholipase L2 (2-acylglycerophosphoethanolamine, n-C16:1)
   2-Acyl-sn-glycero-3-phosphoethanolamine (n-C16:1) + H2O → Sn-Glycero-3-phosphoethanolamine + H+ + Hexadecenoate (n-C16:1)  (cytosol)
   MetaNetX MNXR101187

64. Phosphatidylglycerol phosphate phosphatase (periplasm, n-C14:0), EC 3.1.3.27
   H2O + Phosphatidylglycerophosphate (didodecanoyl, n-C12:0) → Phosphatidylglycerol (didodecanoyl, n-C12:0) + Phosphate  (periplasm)
   Genes: k141_930_139
   MetaNetX MNXR102560

65. Cardiolipin synthase (periplasmic, n-C12:0)
   2 Phosphatidylglycerol (didodecanoyl, n-C12:0) ⇌ Cardiolipin (tetradodecanoyl, n-C12:0) + Glycerol  (periplasm)
   Genes: k141_638_18 or k141_874_15
   MetaNetX MNXR96781

66. Cardiolipin hydrolase (periplasm, n-C12:0)
   Cardiolipin (tetradodecanoyl, n-C12:0) + H2O → H+ + 1,2-didodecanoyl-sn-glycerol 3-phosphate + Phosphatidylglycerol (didodecanoyl, n-C12:0)  (periplasm)
   MetaNetX MNXR96774

67. Phosphatidate phosphatase (periplasmic, n-C12:0)
   H2O + 1,2-didodecanoyl-sn-glycerol 3-phosphate → 1,2-Diacyl-sn-glycerol (didodecanoyl, n-C12:0) + Phosphate  (periplasm)
   MetaNetX MNXR102347

68. Phospholipase A1 (phosphatidate, n-C12:0) (periplasm), EC 3.1.1.32
   H2O + 1,2-didodecanoyl-sn-glycerol 3-phosphate → 2-dodecanoyl-sn-glycerol 3-phosphate + Dodecanoate (n-C12:0)  (periplasm)
   MetaNetX MNXR102967

69. Phospholipase A2 (phosphatidate, n-C12:0) (periplasm), EC 3.1.1.4
   H2O + 1,2-didodecanoyl-sn-glycerol 3-phosphate → 1-dodecanoyl-sn-glycerol 3-phosphate + Dodecanoate (n-C12:0) + H+  (periplasm)
   MetaNetX MNXR102989

70. Lysophospholipase L1 (2-acylglycerophosphotidate, n-C12:0) (periplasm), EC 3.1.1.5
   1-dodecanoyl-sn-glycerol 3-phosphate + H2O → Dodecanoate (n-C12:0) + Glycerol 3-phosphate + H+  (periplasm)
   MetaNetX MNXR101141

71. Cardiolipin synthase (periplasmic, n-C14:0)
   2 Phosphatidylglycerol (ditetradecanoyl, n-C14:0) ⇌ Cardiolipin (tetratetradecanoyl, n-C14:0) + Glycerol  (periplasm)
   Genes: k141_638_18 or k141_874_15
   MetaNetX MNXR96782

72. Cardiolipin hydrolase (periplasm, n-C14:0)
   Cardiolipin (tetratetradecanoyl, n-C14:0) + H2O → H+ + 1,2-ditetradecanoyl-sn-glycerol 3-phosphate + Phosphatidylglycerol (ditetradecanoyl, n-C14:0)  (periplasm)
   MetaNetX MNXR96775

73. Phosphatidate phosphatase (periplasmic, n-C14:0)
   H2O + 1,2-ditetradecanoyl-sn-glycerol 3-phosphate → 1,2-Diacyl-sn-glycerol (ditetradecanoyl, n-C14:0) + Phosphate  (periplasm)
   MetaNetX MNXR102348

74. Cardiolipin synthase (periplasmic, n-C14:1)
   2 Phosphatidylglycerol (ditetradec-7-enoyl, n-C14:1) ⇌ Cardiolipin (tetratetradec-7-enoyl, n-C14:1) + Glycerol  (periplasm)
   Genes: k141_638_18 or k141_874_15
   MetaNetX MNXR96783

75. Cardiolipin hydrolase (periplasm, n-C14:1)
   Cardiolipin (tetratetradec-7-enoyl, n-C14:1) + H2O → H+ + 1,2-ditetradec-7-enoyl-sn-glycerol 3-phosphate + Phosphatidylglycerol (ditetradec-7-enoyl, n-C14:1)  (periplasm)
   MetaNetX MNXR96776

76. Phospholipase A1 (phosphatidate, n-C14:1) (periplasm), EC 3.1.1.32
   H2O + 1,2-ditetradec-7-enoyl-sn-glycerol 3-phosphate → 2-tetradec-7-enoyl-sn-glycerol 3-phosphate + Tetradecenoate (n-C14:1)  (periplasm)
   MetaNetX MNXR102969

77. Cardiolipin synthase (periplasmic, n-C16:0)
   2 Phosphatidylglycerol (dihexadecanoyl, n-C16:0) ⇌ Cardiolipin (tetrahexadecanoyl, n-C16:0) + Glycerol  (periplasm)
   Genes: k141_638_18 or k141_874_15
   MetaNetX MNXR96784

78. Cardiolipin hydrolase (periplasm, n-C16:0)
   Cardiolipin (tetrahexadecanoyl, n-C16:0) + H2O → H+ + 1,2-dihexadecanoyl-sn-glycerol 3-phosphate + Phosphatidylglycerol (dihexadecanoyl, n-C16:0)  (periplasm)
   MetaNetX MNXR96777

79. Phosphatidate phosphatase (periplasmic, n-C16:0), EC 3.1.3.4
   H2O + 1,2-dihexadecanoyl-sn-glycerol 3-phosphate → 1,2-Diacyl-sn-glycerol (dihexadecanoyl, n-C16:0) + Phosphate  (periplasm)
   MetaNetX MNXR102350

80. Cardiolipin synthase (periplasmic, n-C16:1)
   2 Phosphatidylglycerol (dihexadec-9-enoyl, n-C16:1) ⇌ Cardiolipin (tetrahexadec-9-enoyl, n-C16:1) + Glycerol  (periplasm)
   Genes: k141_638_18 or k141_874_15
   MetaNetX MNXR96786

81. Cardiolipin hydrolase (periplasm, n-C16:1)
   Cardiolipin (tetrahexadec-9-enoyl, n-C16:1) + H2O → H+ + 1,2-dihexadec-9-enoyl-sn-glycerol 3-phosphate + Phosphatidylglycerol (dihexadec-9-enoyl, n-C16:1)  (periplasm)
   MetaNetX MNXR96778

82. Phosphatidate phosphatase (periplasmic, n-C16:1)
   H2O + 1,2-dihexadec-9-enoyl-sn-glycerol 3-phosphate → 1,2-Diacyl-sn-glycerol (dihexadec-9-enoyl, n-C16:1) + Phosphate  (periplasm)
   MetaNetX MNXR102353

83. Phospholipase A1 (phosphatidate, n-C16:1) (periplasm)
   H2O + 1,2-dihexadec-9-enoyl-sn-glycerol 3-phosphate → 2-hexadec-9-enoyl-sn-glycerol 3-phosphate + Hexadecenoate (n-C16:1)  (periplasm)
   MetaNetX MNXR102971

84. Phospholipase A2 (phosphatidate, n-C16:1) (periplasm)
   H2O + 1,2-dihexadec-9-enoyl-sn-glycerol 3-phosphate → 1-hexadec-9-enoyl-sn-glycerol 3-phosphate + H+ + Hexadecenoate (n-C16:1)  (periplasm)
   MetaNetX MNXR102993

85. Lysophospholipase L1 (2-acylglycerophosphotidate, n-C16:1) (periplasm)
   1-hexadec-9-enoyl-sn-glycerol 3-phosphate + H2O → Glycerol 3-phosphate + H+ + Hexadecenoate (n-C16:1)  (periplasm)
   MetaNetX MNXR101145

86. Cardiolipin synthase (periplasmic, n-C18:0)
   2 Phosphatidylglycerol (dioctadecanoyl, n-C18:0) ⇌ Cardiolipin (tetraoctadecanoyl, n-C18:0) + Glycerol  (periplasm)
   Genes: k141_638_18 or k141_874_15
   MetaNetX MNXR96787

87. Cardiolipin hydrolase (periplasm, n-C18:0)
   Cardiolipin (tetraoctadecanoyl, n-C18:0) + H2O → H+ + 1,2-dioctadecanoyl-sn-glycerol 3-phosphate + Phosphatidylglycerol (dioctadecanoyl, n-C18:0)  (periplasm)
   MetaNetX MNXR96779

88. Phosphatidate phosphatase (periplasmic, n-C18:0)
   H2O + 1,2-dioctadecanoyl-sn-glycerol 3-phosphate → 1,2-Diacyl-sn-glycerol (dioctadecanoyl, n-C18:0) + Phosphate  (periplasm)
   MetaNetX MNXR102354

89. Cardiolipin synthase (periplasmic, n-C18:1)
   2 Phosphatidylglycerol (dioctadec-11-enoyl, n-C18:1) ⇌ Cardiolipin (tetraoctadec-11-enoyl, n-C18:1) + Glycerol  (periplasm)
   Genes: k141_638_18 or k141_874_15
   MetaNetX MNXR96788

90. Cardiolipin hydrolase (periplasm, n-C18:1)
   Cardiolipin (tetraoctadec-11-enoyl, n-C18:1) + H2O → H+ + 1,2-dioctadec-11-enoyl-sn-glycerol 3-phosphate + Phosphatidylglycerol (dioctadec-11-enoyl, n-C18:1)  (periplasm)
   MetaNetX MNXR96780

91. Phosphatidate phosphatase (periplasmic, n-C18:1)
   H2O + 1,2-dioctadec-11-enoyl-sn-glycerol 3-phosphate → 1,2-Diacyl-sn-glycerol (dioctadec-11-enoyl, n-C18:1) + Phosphate  (periplasm)
   MetaNetX MNXR102356

92. Phospholipase A1 (phosphatidylglycerol, n-C18:1) (periplasm)
   H2O + Phosphatidylglycerol (dioctadec-11-enoyl, n-C18:1) → 2-Acyl-sn-glycero-3-phosphoglycerol (n-C18:1) + H+ + Octadecenoate (n-C18:1)  (periplasm)
   MetaNetX MNXR102987

93. Phosphatidylglycerol phosphate phosphatase (periplasm, n-C14:0)
   H2O + Phosphatidylglycerophosphate (ditetradecanoyl, n-C14:0) → Phosphatidylglycerol (ditetradecanoyl, n-C14:0) + Phosphate  (periplasm)
   Genes: k141_930_139
   MetaNetX MNXR102561

94. Phosphatidylglycerol phosphate phosphatase (periplasm, n-C14:1)
   H2O + Phosphatidylglycerophosphate (ditetradec-7-enoyl, n-C14:1) → Phosphatidylglycerol (ditetradec-7-enoyl, n-C14:1) + Phosphate  (periplasm)
   Genes: k141_930_139
   MetaNetX MNXR102562

95. Phosphatidylglycerol phosphate phosphatase (periplasm, n-C16:0), EC 3.1.3.27
   H2O + Phosphatidylglycerophosphate (dihexadecanoyl, n-C16:0) → Phosphatidylglycerol (dihexadecanoyl, n-C16:0) + Phosphate  (periplasm)
   Genes: k141_930_139
   MetaNetX MNXR102563

96. Phosphatidylglycerol phosphate phosphatase (periplasm, n-C16:1), EC 3.1.3.27
   H2O + Phosphatidylglycerophosphate (dihexadec-9-enoyl, n-C16:1) → Phosphatidylglycerol (dihexadec-9-enoyl, n-C16:1) + Phosphate  (periplasm)
   Genes: k141_930_139
   MetaNetX MNXR102565

97. Phosphatidylglycerol phosphate phosphatase (periplasm, n-C18:0), EC 3.1.3.27
   H2O + Phosphatidylglycerophosphate (dioctadecanoyl, n-C18:0) → Phosphatidylglycerol (dioctadecanoyl, n-C18:0) + Phosphate  (periplasm)
   Genes: k141_930_139
   MetaNetX MNXR102566

98. Phosphatidylglycerol phosphate phosphatase (periplasm, n-C18:1), EC 3.1.3.27
   H2O + Phosphatidylglycerophosphate (dioctadec-11-enoyl, n-C18:1) → Phosphatidylglycerol (dioctadec-11-enoyl, n-C18:1) + Phosphate  (periplasm)
   Genes: k141_930_139
   MetaNetX MNXR102567

99. Phospholipase A1 (phosphatidylethanolamine, n-C12:0) (periplasm)
   H2O + Phosphatidylethanolamine (didodecanoyl, n-C12:0) → 2-Acyl-sn-glycero-3-phosphoethanolamine (n-C12:0) + Dodecanoate (n-C12:0) + H+  (periplasm)
   MetaNetX MNXR102974

100. Phospholipase A1 (phosphatidylethanolamine, n-C14:0) (periplasm)
   H2O + Phosphatidylethanolamine (ditetradecanoyl, n-C14:0) → 2-Acyl-sn-glycero-3-phosphoethanolamine (n-C14:0) + H+ + Tetradecanoate (n-C14:0)  (periplasm)
   MetaNetX MNXR102975

101. Phospholipase A1 (phosphatidylethanolamine, n-C14:1) (periplasm)
   H2O + Phosphatidylethanolamine (ditetradec-7-enoyl, n-C14:1) → 2-Acyl-sn-glycero-3-phosphoethanolamine (n-C14:1) + H+ + Tetradecenoate (n-C14:1)  (periplasm)
   MetaNetX MNXR102976

102. Phospholipase A1 (phosphatidylethanolamine, n-C16:0) (periplasm), EC 3.1.1.32
   H2O + Phosphatidylethanolamine (dihexadecanoyl, n-C16:0) → 2-Acyl-sn-glycero-3-phosphoethanolamine (n-C16:0) + H+ + Hexadecanoate (n-C16:0)  (periplasm)
   MetaNetX MNXR102977

103. Phospholipase A1 (phosphatidylethanolamine, n-C16:1) (periplasm)
   H2O + Phosphatidylethanolamine (dihexadec-9enoyl, n-C16:1) → 2-Acyl-sn-glycero-3-phosphoethanolamine (n-C16:1) + H+ + Hexadecenoate (n-C16:1)  (periplasm)
   MetaNetX MNXR102978

104. Phospholipase A1 (phosphatidylethanolamine, n-C18:0) (periplasm), EC 3.1.1.32
   H2O + Phosphatidylethanolamine (dioctadecanoyl, n-C18:0) → 2-Acyl-sn-glycero-3-phosphoethanolamine (n-C18:0) + H+ + Octadecanoate (n-C18:0)  (periplasm)
   MetaNetX MNXR102979

105. Phospholipase A1 (phosphatidylethanolamine, n-C18:1) (periplasm)
   H2O + Phosphatidylethanolamine (dioctadec-11-enoyl, n-C18:1) → 2-Acyl-sn-glycero-3-phosphoethanolamine (n-C18:1) + H+ + Octadecenoate (n-C18:1)  (periplasm)
   MetaNetX MNXR102980

Subsystem: Glycerophospholipid metabolism